Tyrosine metabolism - Rhodococcus sp. D-6
KEGG pathway rhox00350
Organism: Rhodococcus sp. D-6 (Prokaryotes > Bacteria > Actinomycetota > Rhodococcus)
The steps and any description are KEGG's general ones. This genome's genes are matched to them by orthology.
Class: Metabolism > Amino acid metabolism

[Tyrosine degradation, tyrosine => homogentisate (module M00044, partly present)]
Step 1: L-Tyrosine <=> 3-(4-Hydroxyphenyl)pyruvate. L-Tyrosine + 2-Oxoglutarate <=> 3-(4-Hydroxyphenyl)pyruvate + L-Glutamate (R00734, EC 2.6.1.9). Catalysed by histidinol-phosphate aminotransferase: RBB84_09330, hisC (RBB84_22270).
Step 2: 3-(4-Hydroxyphenyl)pyruvate => Homogentisate. 3-(4-Hydroxyphenyl)pyruvate + Oxygen <=> Homogentisate + CO2 (R02521, EC 1.13.11.27). Catalysed by 4-hydroxyphenylpyruvate dioxygenase: hppD (RBB84_17885).
Step 3: Homogentisate => 4-Maleylacetoacetate. Homogentisate + Oxygen <=> 4-Maleylacetoacetate (R02519, EC 1.13.11.5). Catalysed by homogentisate 1,2-dioxygenase: RBB84_17780.
Step 4: 4-Maleylacetoacetate => 4-Fumarylacetoacetate. Reaction R03181. No gene is listed for this step.
Step 5: 4-Fumarylacetoacetate => Acetoacetate + Fumarate. Acetoacetate + Fumarate <=> 4-Fumarylacetoacetate + H2O (R01364, EC 3.7.1.2). Catalysed by fumarylacetoacetase: fahA (RBB84_17770).

[Further reactions]
* 4-Hydroxyphenylacetate => 3,4-Dihydroxyphenylacetate. 4-Hydroxyphenylacetate + Oxygen + NADH + H+ <=> 3,4-Dihydroxyphenylacetate + NAD+ + H2O (R02698, EC 1.14.14.9). Catalysed by 4-hydroxyphenylacetate 3-monooxygenase: RBB84_17375, RBB84_17475, RBB84_18230.
* 4-Hydroxyphenylacetaldehyde => 4-Hydroxyphenylethanol. 4-Hydroxyphenylethanol + NAD+ <=> 4-Hydroxyphenylacetaldehyde + NADH + H+ (R04304, EC 1.1.1.90). Catalysed by aryl-alcohol dehydrogenase: RBB84_22880.
* Succinate semialdehyde => Succinate. Succinate semialdehyde + NAD+ + H2O <=> Succinate + NADH + H+ (R00713, EC 1.2.1.16). Catalysed by succinate-semialdehyde dehydrogenase / glutarate-semialdehyde dehydrogenase: RBB84_00840, RBB84_07230, RBB84_17660, RBB84_21600.
* Succinate semialdehyde => Succinate. Succinate semialdehyde + NADP+ + H2O <=> Succinate + NADPH + H+ (R00714, EC 1.2.1.16, 1.2.1.79). Catalysed by succinate-semialdehyde dehydrogenase / glutarate-semialdehyde dehydrogenase: RBB84_00840, RBB84_07230, RBB84_17660, RBB84_21600.
* 3-Hydroxyphenylacetate => 3,4-Dihydroxyphenylacetate. 3-Hydroxyphenylacetate + Oxygen + NADH + H+ <=> 3,4-Dihydroxyphenylacetate + NAD+ + H2O (R03299, EC 1.14.14.9). Catalysed by 4-hydroxyphenylacetate 3-monooxygenase: RBB84_17375, RBB84_17475, RBB84_18230.
* 3,4-Dihydroxyphenylethyleneglycol <=> 3,4-Dihydroxymandelaldehyde. 3,4-Dihydroxyphenylethyleneglycol + NAD+ <=> 3,4-Dihydroxymandelaldehyde + NADH + H+ (R04880, EC 1.1.1.1). Catalysed by S-(hydroxymethyl)glutathione dehydrogenase / alcohol dehydrogenase: RBB84_10150; alcohol dehydrogenase, propanol-preferring: RBB84_15950.
